xanthine and xanthosine salvage in an organism or community that the file does not name
Subsystem of Coprosoma_intestinipullorum_corn_gapFilled_adapted (ParkinsonLab/Chicken_microbiome), a genome-scale metabolic model of an organism or community that the file does not name. It holds 3 reactions and 1 gene.

reaction | equation | compartment | EC | gene rule | PMID
rxn01446_c0: Deoxyguanosine:orthophosphate ribosyltransferase | Phosphate + Deoxyguanosine <=> deoxyribose-1-phosphate + Guanine | cytosol | 2.4.2.2, 2.4.2.4 | k141_162_2234_990 | -
rxn01799_c0: deoxyuridine:orthophosphate 2-deoxy-D-ribosyltransferase | Phosphate + Deoxyuridine <=> Uracil + deoxyribose-1-phosphate | cytosol | 2.4.2.2, 2.4.2.4 | k141_162_2234_990 | -
rxn01985_c0: Deoxyinosine:orthophosphate ribosyltransferase | Phosphate + Deoxyinosine <=> deoxyribose-1-phosphate + HYXN | cytosol | 2.4.2.2, 2.4.2.4 | k141_162_2234_990 | -